2702.191 (emmamglass/PATHGENN): Riboflavin metabolism
Organism: Gardnerella vaginalis
3 reactions and 3 genes.
The model file names no subsystems; reactions are grouped by the subsystem or pathway that their identifiers have in BiGG, VMH, KEGG or MetaCyc, so a group may be only a fragment of its pathway.
The model names genes by KEGG entries, such as clt:CM240_0372. These are probably homologs, not this organism's own genes.

reaction | equation | compartment | EC | gene rule | PMID
5-amino-6-(5-phosphoribitylamino)uracil phosphatase | 5-Amino-6--5-phosphoribitylaminouracil + H2O → 4--1-D-Ribitylamino-5-aminouracil + Phosphate | cytosol | 3.1.3.-, 3.1.3.104 | clt:CM240_0372 | -
ATP:riboflavin 5'-phosphotransferase | Riboflavin + ATP ⇌ ADP + FMN | cytosol | 2.7.1.26 | sbr:SY1_23010 or gvg:HMPREF0421_20346 | -
ATP:FMN adenylyltransferase | ATP + FMN → FAD + PPi | cytosol | 2.7.7.2 | sbr:SY1_23010 or gvg:HMPREF0421_20346 | -